AGORA2 Staphylococcus aureus M0646: Reactions with no subsystem
Organism: Staphylococcus aureus M0646
13 reactions and 19 genes.

reaction | equation | compartment | EC | gene rule | PMID
ATP synthase (four protons for one ATP) | ADP [cytosol] + 4 proton [extracellular space] + hydrogenphosphate [cytosol] → ATP [cytosol] + Water [cytosol] + 3 proton [cytosol] | several | 3.6.3.14 | B709_RS06325 and B709_RS06340 and B709_RS06345 and B709_RS06335 and unknown gene and B709_RS06330 and unknown genes | -
cytochrome oxidase bd (ubiquinol-8: 2 protons) | 2 proton [cytosol] + 0.5 O2 [cytosol] + Ubiquinol-8 [cytosol] → Water [cytosol] + 2 proton [extracellular space] + Ubiquinone-8 [cytosol] | several | 1.10.3.14 | 1214901.3.2035.peg or 1214901.3.2036.peg | -
hydrogenase (ubiquinone-8: 2 protons) | Hydrogen [cytosol] + 2 proton [cytosol] + Ubiquinone-8 [cytosol] → 2 proton [extracellular space] + Ubiquinol-8 [cytosol] | several | 1.12.99.6 | unknown genes and B709_RS14390 and unknown genes | -
NADH dehydrogenase (ubiquinone-8 ) | proton + Nicotinamide adenine dinucleotide - reduced + Ubiquinone-8 → Nicotinamide adenine dinucleotide + Ubiquinol-8 | cytosol | 1.6.5.3 | (B709_RS13685 or B709_RS13670) or B709_RS11305 | -
Nitrate reductase (Ubiquinol-8) | 2 proton [cytosol] + Nitrate [cytosol] + Ubiquinol-8 [cytosol] → Water [cytosol] + 2 proton [extracellular space] + Nitrite [cytosol] + Ubiquinone-8 [cytosol] | several | 1.7.99.4 | 1214901.3.711_3.peg or 1214901.3.712_4.peg or 1214901.3.713_2.peg or 1214901.3.714_1.peg | -
Cytochrome oxidase, proton pump (Menaquinol) | 4 proton [cytosol] + Menaquinol 8 [cytosol] + 0.5 O2 [cytosol] → Water [cytosol] + 4 proton [extracellular space] + Menaquinone 8 [cytosol] | several | 1.10.3.12 | 1214901.3.2007_10.peg or 1214901.3.2008_9.peg or 1214901.3.2009_11.peg or 1214901.3.2010_12.peg | -
NADH dehydrogenase (menaquinone-8 & 0 protons) | proton + Menaquinone 8 + Nicotinamide adenine dinucleotide - reduced → Menaquinol 8 + Nicotinamide adenine dinucleotide | cytosol | 1.6.5.3 | (B709_RS13670 or B709_RS13685) or B709_RS11305 | -
cytochrome oxidase bd (menaquinol-8: 2 protons) | 2 proton [cytosol] + Menaquinol 8 [cytosol] + 0.5 O2 [cytosol] → Water [cytosol] + 2 proton [extracellular space] + Menaquinone 8 [cytosol] | several | 1.10.3.12 | 1214901.3.2035.peg or 1214901.3.2036.peg | -
bio1 | 0.0079397 10-Formyltetrahydrofolate + 0.0079397 2-Demethylmenaquinone 8 + 0.0079397 5-Methyltetrahydrofolate + 0.0079397 acyl carrier protein + 0.0018061 Peptidoglycan polymer (n subunits) + 0.0079397 Adenosylcobalamin + 0.0018061 Anteisoheptadecanoyllipoteichoic acid (n=24), linked, unsubstituted + 0.0018061 Anteisoheptadecanoyllipoteichoic acid (n=24), linked, N-acetyl-D-glucosamine + 0.0018061 Anteisoheptadecanoyllipoteichoic acid (n=24), linked, D-alanine substituted + 0.0018061 Anteisoheptadecanoyllipoteichoic acid (n=24), linked, glucose substituted + 0.26756 L-alanine + 0.0079397 S-Adenosyl-L-methionine + 0.1934 L-arginine + 0.14833 L-asparagine + 0.14833 L-aspartate + 41.2914 ATP + 0.0079397 calcium(2+) + 0.0079397 Chloride + 0.0085871 cardiolipin (tetraoctadecanoyl, n-C18:0) + 0.0085871 cardiolipin (14-methyl-hexadecanoyl, anteiso-C17) + 0.0085871 cardiolipin (15-methyl-hexadecanoyl, iso-C17) + 0.0079397 Coenzyme A + 0.0079397 Co2+ + 0.026124 CTP + 0.0079397 Cu2+ + 0.056954 L-cysteine + 0.017981 dATP + 0.0088966 dCTP + 0.0088966 dGTP + DNA replication + 0.017981 dTTP + 0.0079397 Flavin adenine dinucleotide oxidized + 0.0079397 Fe2+ + 0.0079397 Fe3+ + 0.261 L-glutamine + 0.261 L-glutamate + 0.40933 Glycine + 0.0018061 glycerol teichoic acid (n=45), linked, unsubstituted + 0.0018061 glycerol teichoic acid (n=45), linked, D-ala substituted + 0.0018061 glycerol teichoic acid (n=45), linked, glucose substituted + 0.0079397 Reduced glutathione + 0.042403 GTP + 41.257 proton + 0.081948 L-histidine + 0.0018061 Isoheptadecanoyllipoteichoic acid (n=24), linked, unsubstituted + 0.0018061 Isoheptadecanoyllipoteichoic acid (n=24), linked, N-acetyl-D-glucosamine + 0.0018061 Isoheptadecanoyllipoteichoic acid (n=24), linked, D-alanine substituted + 0.0018061 Isoheptadecanoyllipoteichoic acid (n=24), linked, glucose substituted + 0.27043 L-isoleucine + 0.0079397 potassium + 0.34746 L-leucine + 0.3237 L-lysine + 0.1135 L-methionine + 0.0079397 magnesium + 0.0079397 Mn2+ + 0.0079397 Menaquinone 8 + 0.0079397 Nicotinamide adenine dinucleotide + 0.0079397 Nicotinamide adenine dinucleotide phosphate + 0.0085871 phosphatidylethanolamine (dioctadecanoyl, n-C18:0) + 0.0085871 Phosphatidylethanolamine (14-methyl-hexadecanoyl, anteiso-C17) + 0.0085871 Phosphatidylethanolamine (15-methyl-hexadecanoyl, iso-C17) + 0.0085871 Phosphatidylglycerol (dioctadecanoyl, n-C18:0) + 0.0085871 Phosphatidylglycerol (14-methyl-hexadecanoyl, anteiso-C17) + 0.0085871 Phosphatidylglycerol (15-methyl-hexadecanoyl, iso-C17) + 0.17619 L-phenylalanine + 0.0079397 Protoheme + 0.16103 L-proline + Protein biosynthesis + 0.0079397 Putrescine + 0.0079397 Pyridoxal 5-phosphate + 0.0079397 Ubiquinone-8 + 0.0079397 Riboflavin + RNA transcription + 0.21675 L-serine + 0.0079397 Siroheme + 0.0079397 sulfate + 0.0079397 Spermidine + 0.0018061 Stearoyllipoteichoic acid (n=24), linked, unsubstituted + 0.0018061 Stearoyllipoteichoic acid (n=24), linked, N-acetyl-D-glucosamine + 0.0018061 Stearoyllipoteichoic acid (n=24), linked, D-alanine substituted + 0.0018061 Stearoyllipoteichoic acid (n=24), linked, glucose substituted + 0.0018061 minor teichoic acid (acetylgalactosamine glucose phosphate, n=30) + 0.001806 teichuronic acid (GlcA + GalNac, 45 repeating unit) + 0.0079397 5,6,7,8-Tetrahydrofolate + 0.0079397 Thiamine diphosphate + 0.18684 L-threonine + 0.054496 L-tryptophan + 0.11104 L-tyrosine + 0.0018061 Undecaprenyl diphosphate + 0.001806 UDP-D-glucuronate + 0.028225 UTP + 0.30772 L-valine + 0.0079397 Zinc → 0.0072242 Peptidoglycan polymer (n-1 subunits) + 41.257 ADP + 0.0079397 apoprotein + Produced biomass + 0.0079397 Cobinamide + 0.0079397 5,6-Dimethylbenzimidazole + 45.354 Water + 41.2491 hydrogenphosphate + 0.1849 Diphosphate | cytosol | - | - | -
Nitrate reductase (Menaquinol-8) | 2 proton [cytosol] + Menaquinol 8 [cytosol] + Nitrate [cytosol] → Water [cytosol] + 2 proton [extracellular space] + Menaquinone 8 [cytosol] + Nitrite [cytosol] | several | 1.7.99.4 | 1214901.3.711_3.peg or 1214901.3.712_4.peg or 1214901.3.713_2.peg or 1214901.3.714_1.peg | -
Trimethylamine N-oxide reductase (menaquinol 8) | proton + Menaquinol 8 + Trimethylamine N-oxide → Water + Menaquinone 8 + trimethylamine | cytosol | 1.6.6.9 | - | -
NADH dehydrogenase (demethylmenaquinone-8 & 0 protons) | 2-Demethylmenaquinone 8 + proton + Nicotinamide adenine dinucleotide - reduced → 2-Demethylmenaquinol 8 + Nicotinamide adenine dinucleotide | cytosol | 1.6.5.3 | (B709_RS13685 or B709_RS13670) or B709_RS11305 | -
Trimethylamine N-oxide reductase (demethylmenaquinol 8) | 2-Demethylmenaquinol 8 + proton + Trimethylamine N-oxide → 2-Demethylmenaquinone 8 + Water + trimethylamine | cytosol | 1.6.6.9 | - | -